One subsystem of AGORA2 Escherichia coli str K 12 substr MG1655, a genome-scale metabolic model of Escherichia coli str K 12 substr MG1655, version 2.01: 4 reactions and 4 genes.

- Adenine + 5-Phospho-alpha-D-ribose 1-diphosphate -> AMP + Diphosphate in the cytosol. Adenine Phosphoribosyltransferase (EC 2.4.2.7, 2.4.2.8), encoded by 511145.12.peg.489. Rhea 16612; KEGG R00190; MetaNetX MNXR95482.
- Guanine + 5-Phospho-alpha-D-ribose 1-diphosphate -> GMP + Diphosphate in the cytosol. Guanine Phosphoribosyltransferase (EC 2.4.2.22, 2.4.2.7, 2.4.2.8), encoded by 511145.12.peg.128 or 511145.12.peg.240. Rhea 25427; KEGG R01229; MetaNetX MNXR100409.
- Hypoxanthine + 5-Phospho-alpha-D-ribose 1-diphosphate -> IMP + Diphosphate in the cytosol. Hypoxanthine Phosphoribosyltransferase (Hypoxanthine) (EC 2.4.2.8), encoded by 511145.12.peg.128. Rhea 17976; KEGG R01132; MetaNetX MNXR100752.
- 5-Phospho-alpha-D-ribose 1-diphosphate + uracil -> Diphosphate + UMP in the cytosol. uracil phosphoribosyltransferase (EC 2.4.2.9), encoded by 511145.12.peg.2594. KEGG R00966; MetaNetX MNXR105142.

Subsystem: Nucleotide salvage pathway